One subsystem of NGO_556 (aimeepotter/Gc_GENRE_2022), a genome-scale metabolic model of an organism or community that the file does not name: 94 reactions and 13 genes.
The model file names no subsystems; reactions are grouped by the subsystem or pathway that their identifiers have in BiGG, VMH, KEGG or MetaCyc, so a group may be only a fragment of its pathway.

1. Diacylglycerol kinase (n-C12:0)
   1-2-Diacyl-sn-glycerol-didodecanoyl-n-C120 + ATP → ADP + H + 1-2-didodecanoyl-sn-glycerol-3-phosphate  (cytosol)
   Genes: NGO1216

2. CDP-diacylglycerol synthetase (n-C12:0), EC 2.7.7.41
   CTP + H + 1-2-didodecanoyl-sn-glycerol-3-phosphate → CDP-1-2-didodecanoylglycerol + Diphosphate  (cytosol)
   Genes: NGO1798

3. Phosphatidylglycerol synthase (n-C12:0), EC 2.7.8.5
   CDP-1-2-didodecanoylglycerol + Glycerol-3-phosphate → CMP + H + Phosphatidylglycerophosphate-didodecanoyl-n-C120  (cytosol)
   Genes: NGO1247

4. Phosphatidylglycerol phosphate phosphatase (n-C14:0), EC 3.1.3.27
   H2O + Phosphatidylglycerophosphate-didodecanoyl-n-C120 → Phosphatidylglycerol-didodecanoyl-n-C120 + Phosphate  (cytosol)
   Genes: NGO1574

5. Phosphatidylserine syntase (n-C12:0), EC 2.7.8.8
   CDP-1-2-didodecanoylglycerol + L-Serine → CMP + H + phosphatidylserine-didodecanoyl-n-C120  (cytosol)
   Genes: NGO0586

6. Phosphatidylserine decarboxylase (n-C12:0), EC 4.1.1.65
   H + phosphatidylserine-didodecanoyl-n-C120 + 1e-07 Pyridoxal-5-phosphate → CO2 + phosphatidylethanolamine-didodecanoyl-n-C120  (cytosol)
   Genes: NGO1206

7. Diacylglycerol kinase (n-C14:0)
   1-2-Diacyl-sn-glycerol-ditetradecanoyl-n-C140 + ATP → ADP + H + 1-2-ditetradecanoyl-sn-glycerol-3-phosphate  (cytosol)
   Genes: NGO1216

8. CDP-diacylglycerol synthetase (n-C14:0), EC 2.7.7.41
   CTP + H + 1-2-ditetradecanoyl-sn-glycerol-3-phosphate → CDP-1-2-ditetradecanoylglycerol + Diphosphate  (cytosol)
   Genes: NGO1798

9. Phosphatidylglycerol synthase (n-C14:0)
   CDP-1-2-ditetradecanoylglycerol + Glycerol-3-phosphate → CMP + H + Phosphatidylglycerophosphate-ditetradecanoyl-n-C140  (cytosol)
   Genes: NGO1247

10. Phosphatidylglycerol phosphate phosphatase (n-C14:0)
   H2O + Phosphatidylglycerophosphate-ditetradecanoyl-n-C140 → Phosphatidylglycerol-ditetradecanoyl-n-C140 + Phosphate  (cytosol)
   Genes: NGO1574

11. Phosphatidylserine syntase (n-C14:0)
   CDP-1-2-ditetradecanoylglycerol + L-Serine → CMP + H + phosphatidylserine-ditetradecanoyl-n-C140  (cytosol)
   Genes: NGO0586

12. Phosphatidylserine decarboxylase (n-C14:0)
   H + phosphatidylserine-ditetradecanoyl-n-C140 + 1e-07 Pyridoxal-5-phosphate → CO2 + phosphatidylethanolamine-ditetradecanoyl-n-C140  (cytosol)
   Genes: NGO1206

13. Diacylglycerol kinase (n-C14:1)
   1-2-Diacyl-sn-glycerol-ditetradec-7-enoyl-n-C141 + ATP → ADP + H + 1-2-ditetradec-7-enoyl-sn-glycerol-3-phosphate  (cytosol)
   Genes: NGO1216

14. CDP-diacylglycerol synthetase (n-C14:1), EC 2.7.7.41
   CTP + H + 1-2-ditetradec-7-enoyl-sn-glycerol-3-phosphate → CDP-1-2-ditetradec-7-enoylglycerol + Diphosphate  (cytosol)
   Genes: NGO1798

15. Phosphatidylglycerol synthase (n-C14:1)
   CDP-1-2-ditetradec-7-enoylglycerol + Glycerol-3-phosphate → CMP + H + Phosphatidylglycerophosphate-ditetradec-7-enoyl-n-C141  (cytosol)
   Genes: NGO1247

16. Phosphatidylglycerol phosphate phosphatase (n-C14:1)
   H2O + Phosphatidylglycerophosphate-ditetradec-7-enoyl-n-C141 → Phosphatidylglycerol-ditetradec-7-enoyl-n-C141 + Phosphate  (cytosol)
   Genes: NGO1574

17. Phosphatidylserine syntase (n-C14:1)
   CDP-1-2-ditetradec-7-enoylglycerol + L-Serine → CMP + H + phosphatidylserine-ditetradec-7-enoyl-n-C141  (cytosol)
   Genes: NGO0586

18. Phosphatidylserine decarboxylase (n-C14:1)
   H + phosphatidylserine-ditetradec-7-enoyl-n-C141 + 1e-07 Pyridoxal-5-phosphate → CO2 + phosphatidylethanolamine-ditetradec-7-enoyl-n-C141  (cytosol)
   Genes: NGO1206

19. Diacylglycerol kinase (n-C16:0), EC 2.7.1.107
   1-2-Diacyl-sn-glycerol-dihexadecanoyl-n-C160 + ATP → ADP + H + 1-2-dihexadecanoyl-sn-glycerol-3-phosphate  (cytosol)
   Genes: NGO1216

20. CDP-diacylglycerol synthetase (n-C16:0), EC 2.7.7.41
   CTP + H + 1-2-dihexadecanoyl-sn-glycerol-3-phosphate → CDP-1-2-dihexadecanoylglycerol + Diphosphate  (cytosol)
   Genes: NGO1798

21. Phosphatidylglycerol synthase (n-C16:0), EC 2.7.8.5
   CDP-1-2-dihexadecanoylglycerol + Glycerol-3-phosphate → CMP + H + Phosphatidylglycerophosphate-dihexadecanoyl-n-C160  (cytosol)
   Genes: NGO1247

22. Phosphatidylglycerol phosphate phosphatase (n-C16:0), EC 3.1.3.27
   H2O + Phosphatidylglycerophosphate-dihexadecanoyl-n-C160 → Phosphatidylglycerol-dihexadecanoyl-n-C160 + Phosphate  (cytosol)
   Genes: NGO1574

23. Phosphatidylserine syntase (n-C16:0), EC 2.7.8.8
   CDP-1-2-dihexadecanoylglycerol + L-Serine → CMP + H + phosphatidylserine-dihexadecanoyl-n-C160  (cytosol)
   Genes: NGO0586

24. Phosphatidylserine decarboxylase (n-C16:0), EC 4.1.1.65
   H + phosphatidylserine-dihexadecanoyl-n-C160 + 1e-07 Pyridoxal-5-phosphate → CO2 + phosphatidylethanolamine-dihexadecanoyl-n-C160  (cytosol)
   Genes: NGO1206

25. Diacylglycerol kinase (n-C18:0)
   1-2-Diacyl-sn-glycerol-dioctadecanoyl-n-C180 + ATP → ADP + H + 1-2-dioctadecanoyl-sn-glycerol-3-phosphate  (cytosol)
   Genes: NGO1216

26. CDP-diacylglycerol synthetase (n-C18:0), EC 2.7.7.41
   CTP + H + 1-2-dioctadecanoyl-sn-glycerol-3-phosphate → CDP-1-2-dioctadecanoylglycerol + Diphosphate  (cytosol)
   Genes: NGO1798

27. Phosphatidylglycerol synthase (n-C18:0), EC 2.7.8.5
   CDP-1-2-dioctadecanoylglycerol + Glycerol-3-phosphate → CMP + H + Phosphatidylglycerophosphate-dioctadecanoyl-n-C180  (cytosol)
   Genes: NGO1247

28. Phosphatidylglycerol phosphate phosphatase (n-C18:0), EC 3.1.3.27
   H2O + Phosphatidylglycerophosphate-dioctadecanoyl-n-C180 → Phosphatidylglycerol-dioctadecanoyl-n-C180 + Phosphate  (cytosol)
   Genes: NGO1574

29. Phosphatidylserine syntase (n-C18:0), EC 2.7.8.8
   CDP-1-2-dioctadecanoylglycerol + L-Serine → CMP + H + phosphatidylserine-dioctadecanoyl-n-C180  (cytosol)
   Genes: NGO0586

30. Phosphatidylserine decarboxylase (n-C18:0), EC 4.1.1.65
   H + phosphatidylserine-dioctadecanoyl-n-C180 + 1e-07 Pyridoxal-5-phosphate → CO2 + phosphatidylethanolamine-dioctadecanoyl-n-C180  (cytosol)
   Genes: NGO1206

31. Diacylglycerol kinase (n-C18:1)
   1-2-Diacyl-sn-glycerol-dioctadec-7-enoyl-n-C181 + ATP → ADP + H + 1-2-dioctadec-7-enoyl-sn-glycerol-3-phosphate  (cytosol)
   Genes: NGO1798

32. CDP-diacylglycerol synthetase (n-C18:1), EC 2.7.7.41
   CTP + H + 1-2-dioctadec-7-enoyl-sn-glycerol-3-phosphate → CDP-1-2-dioctadec-7-enoylglycerol + Diphosphate  (cytosol)
   Genes: NGO1798

33. Phosphatidylglycerol synthase (n-C18:1), EC 2.7.8.5
   CDP-1-2-dioctadec-7-enoylglycerol + Glycerol-3-phosphate → CMP + H + Phosphatidylglycerophosphate-dioctadec-7-enoyl-n-C181  (cytosol)
   Genes: NGO1247

34. Phosphatidylglycerol phosphate phosphatase (n-C18:1), EC 3.1.3.27
   H2O + Phosphatidylglycerophosphate-dioctadec-7-enoyl-n-C181 → Phosphatidylglycerol-dioctadec-7-enoyl-n-C181 + Phosphate  (cytosol)
   Genes: NGO1574

35. Phosphatidylserine syntase (n-C18:1), EC 2.7.8.8
   CDP-1-2-dioctadec-7-enoylglycerol + L-Serine → CMP + H + phosphatidylserine-dioctadec-7-enoyl-n-C181  (cytosol)
   Genes: NGO0586

36. Phosphatidylserine decarboxylase (n-C18:1), EC 4.1.1.65
   H + phosphatidylserine-dioctadec-7-enoyl-n-C181 + 1e-07 Pyridoxal-5-phosphate → CO2 + phosphatidylethanolamine-dioctadec-7-enoyl-n-C181  (cytosol)
   Genes: NGO1206

37. Glycerol-3-phosphate acyltransferase (C12:0), EC 2.3.1.15
   Dodecanoyl-ACP-n-C120ACP + Glycerol-3-phosphate → 1-dodecanoyl-sn-glycerol-3-phosphate + acyl-carrier-protein  (cytosol)
   Genes: NGO2171

38. 1-tetradecanoyl-sn-glycerol 3-phosphate O-acyltransferase (n-C12:0), EC 2.3.1.51
   1-dodecanoyl-sn-glycerol-3-phosphate + Dodecanoyl-ACP-n-C120ACP → acyl-carrier-protein + 1-2-didodecanoyl-sn-glycerol-3-phosphate  (cytosol)
   Genes: NGO2069 or NGO0611

39. Glycerol-3-phosphate acyltransferase (C14:0), EC 2.3.1.15
   Glycerol-3-phosphate + Myristoyl-ACP-n-C140ACP → 1-tetradecanoyl-sn-glycerol-3-phosphate + acyl-carrier-protein  (cytosol)
   Genes: NGO2171

40. 1-tetradecanoyl-sn-glycerol 3-phosphate O-acyltransferase (n-C14:0), EC 2.3.1.51
   1-tetradecanoyl-sn-glycerol-3-phosphate + Myristoyl-ACP-n-C140ACP → acyl-carrier-protein + 1-2-ditetradecanoyl-sn-glycerol-3-phosphate  (cytosol)
   Genes: NGO2069 or NGO0611

41. Glycerol-3-phosphate acyltransferase (C14:1), EC 2.3.1.15
   Glycerol-3-phosphate + cis-tetradec-7-enoyl-acyl-carrier-protein-n-C141 → 1-tetradec-7-enoyl-sn-glycerol-3-phosphate + acyl-carrier-protein  (cytosol)
   Genes: Orphan

42. 1-tetradec-7-enoyl-sn-glycerol 3-phosphate O-acyltransferase (n-C14:1), EC 2.3.1.51
   1-tetradec-7-enoyl-sn-glycerol-3-phosphate + cis-tetradec-7-enoyl-acyl-carrier-protein-n-C141 → acyl-carrier-protein + 1-2-ditetradec-7-enoyl-sn-glycerol-3-phosphate  (cytosol)
   Genes: NGO2069 or NGO0611

43. Glycerol-3-phosphate acyltransferase (C16:0), EC 2.3.1.15
   Glycerol-3-phosphate + Palmitoyl-ACP-n-C160ACP → 1-hexadecanoyl-sn-glycerol-3-phosphate + acyl-carrier-protein  (cytosol)
   Genes: NGO2171

44. 1-hexadecanoyl-sn-glycerol 3-phosphate O-acyltransferase (n-C16:0), EC 2.3.1.51
   1-hexadecanoyl-sn-glycerol-3-phosphate + Palmitoyl-ACP-n-C160ACP → acyl-carrier-protein + 1-2-dihexadecanoyl-sn-glycerol-3-phosphate  (cytosol)
   Genes: NGO2069 or NGO0611

45. Glycerol-3-phosphate acyltransferase (C18:0), EC 2.3.1.15
   Glycerol-3-phosphate + Octadecanoyl-ACP-n-C180ACP → 1-octadecanoyl-sn-glycerol-3-phosphate + acyl-carrier-protein  (cytosol)
   Genes: NGO2171

46. 1-octadecanoyl-sn-glycerol 3-phosphate O-acyltransferase (n-C18:0), EC 2.3.1.51
   1-octadecanoyl-sn-glycerol-3-phosphate + Octadecanoyl-ACP-n-C180ACP → acyl-carrier-protein + 1-2-dioctadecanoyl-sn-glycerol-3-phosphate  (cytosol)
   Genes: NGO2069 or NGO0611

47. Glycerol-3-phosphate acyltransferase (C18:1), EC 2.3.1.15
   Glycerol-3-phosphate + cis-octadec-7-enoyl-acyl-carrier-protein-n-C181 → 1-octadec-7-enoyl-sn-glycerol-3-phosphate + acyl-carrier-protein  (cytosol)
   Genes: NGO2171

48. 1-octadec-7-enoyl-sn-glycerol 3-phosphate O-acyltransferase (n-C18:1), EC 2.3.1.51
   1-octadec-7-enoyl-sn-glycerol-3-phosphate + cis-octadec-7-enoyl-acyl-carrier-protein-n-C181 → acyl-carrier-protein + 1-2-dioctadec-7-enoyl-sn-glycerol-3-phosphate  (cytosol)
   Genes: NGO2069 or NGO0611

49. Phosphatidylglycerol phosphate phosphatase (periplasm, n-C14:0), EC 3.1.3.27
   H2O + Phosphatidylglycerophosphate-didodecanoyl-n-C120 → Phosphatidylglycerol-didodecanoyl-n-C120 + Phosphate  (periplasm)
   Genes: NGO1574

50. Phospholipase A1 (phosphatidylglycerol, n-C12:0)
   1e-07 Calcium [cytosol] + H2O [periplasm] + Phosphatidylglycerol-didodecanoyl-n-C120 [periplasm] → 2-Acyl-sn-glycero-3-phosphoglycerol-n-C120 [periplasm] + Dodecanoate-n-C120 [periplasm] + H [periplasm]
   Genes: NGO1492

51. Cardiolipin synthase (periplasmic, n-C12:0)
   2 Phosphatidylglycerol-didodecanoyl-n-C120 ⇌ Cardiolipin (tetradodecanoyl, n-C12:0) + Glycerol  (periplasm)
   Genes: NGO0902

52. Cardiolipin synthase (periplasmic, n-C18:1)
   2 Phosphatidylglycerol-dioctadec-7-enoyl-n-C181 ⇌ Cardiolipin (tetraoctadec-11-enoyl, n-C18:1) + Glycerol  (periplasm)
   Genes: NGO0902

53. Cardiolipin synthase (periplasmic, n-C14:1)
   2 Phosphatidylglycerol-ditetradec-7-enoyl-n-C141 ⇌ Cardiolipin (tetratetradec-7-enoyl, n-C14:1) + Glycerol  (periplasm)
   Genes: NGO0902

54. Cardiolipin synthase (periplasmic, n-C14:0)
   2 Phosphatidylglycerol-ditetradecanoyl-n-C140 ⇌ Cardiolipin (tetratetradecanoyl, n-C14:0) + Glycerol  (periplasm)
   Genes: NGO0902

55. Cardiolipin synthase (periplasmic, n-C16:0)
   2 Phosphatidylglycerol-dihexadecanoyl-n-C160 ⇌ Cardiolipin (tetrahexadecanoyl, n-C16:0) + Glycerol  (periplasm)
   Genes: NGO0902

56. Cardiolipin synthase (periplasmic, n-C16:1)
   2 Phosphatidylglycerol-1-hexadec-trans-9-enoyl-2-octadeca-cis-7-enoyl-n-161a ⇌ Cardiolipin (tetrahexadec-9-enoyl, n-C16:1) + Glycerol  (periplasm)
   Genes: NGO0902

57. Cardiolipin synthase (periplasmic, n-C18:0)
   2 Phosphatidylglycerol-dioctadecanoyl-n-C180 ⇌ Cardiolipin (tetraoctadecanoyl, n-C18:0) + Glycerol  (periplasm)
   Genes: NGO0902

58. Phosphatidylglycerol phosphate phosphatase (periplasm, n-C14:0)
   H2O + Phosphatidylglycerophosphate-ditetradecanoyl-n-C140 → Phosphatidylglycerol-ditetradecanoyl-n-C140 + Phosphate  (periplasm)
   Genes: NGO1574

59. Phospholipase A1 (phosphatidylglycerol, n-C14:0)
   1e-07 Calcium [cytosol] + H2O [periplasm] + Phosphatidylglycerol-ditetradecanoyl-n-C140 [periplasm] → 2-Acyl-sn-glycero-3-phosphoglycerol-n-C140 [periplasm] + H [periplasm] + tetradecanoate-n-C140 [periplasm]
   Genes: NGO1492

60. Phosphatidylglycerol phosphate phosphatase (periplasm, n-C14:1)
   H2O + Phosphatidylglycerophosphate-ditetradec-7-enoyl-n-C141 → Phosphatidylglycerol-ditetradec-7-enoyl-n-C141 + Phosphate  (periplasm)
   Genes: NGO1574

61. Phospholipase A1 (phosphatidylglycerol, n-C14:1)
   1e-07 Calcium [cytosol] + H2O [periplasm] + Phosphatidylglycerol-ditetradec-7-enoyl-n-C141 [periplasm] → 2-Acyl-sn-glycero-3-phosphoglycerol-n-C141 [periplasm] + H [periplasm] + tetradecenoate-n-C141 [periplasm]
   Genes: NGO1492

62. Phosphatidylglycerol phosphate phosphatase (periplasm, n-C16:0), EC 3.1.3.27
   H2O + Phosphatidylglycerophosphate-dihexadecanoyl-n-C160 → Phosphatidylglycerol-dihexadecanoyl-n-C160 + Phosphate  (periplasm)
   Genes: NGO1574

63. Phospholipase A1 (phosphatidylglycerol, n-C16:0)
   1e-07 Calcium [cytosol] + H2O [periplasm] + Phosphatidylglycerol-dihexadecanoyl-n-C160 [periplasm] → 2-Acyl-sn-glycero-3-phosphoglycerol-n-C160 [periplasm] + H [periplasm] + Hexadecanoate-n-C160 [periplasm]
   Genes: NGO1492

64. Phosphatidylglycerol phosphate phosphatase (periplasm, n-C18:0), EC 3.1.3.27
   H2O + Phosphatidylglycerophosphate-dioctadecanoyl-n-C180 → Phosphatidylglycerol-dioctadecanoyl-n-C180 + Phosphate  (periplasm)
   Genes: NGO1574

65. Phospholipase A1 (phosphatidylglycerol, n-C18:0)
   1e-07 Calcium [cytosol] + H2O [periplasm] + Phosphatidylglycerol-dioctadecanoyl-n-C180 [periplasm] → 2-Acyl-sn-glycero-3-phosphoglycerol-n-C180 [periplasm] + H [periplasm] + octadecanoate-n-C180 [periplasm]
   Genes: NGO1492

66. Phosphatidylglycerol phosphate phosphatase (periplasm, n-C18:1), EC 3.1.3.27
   H2O + Phosphatidylglycerophosphate-dioctadec-7-enoyl-n-C181 → Phosphatidylglycerol-dioctadec-7-enoyl-n-C181 + Phosphate  (periplasm)
   Genes: NGO1574

67. Phospholipase A1 (phosphatidylglycerol, n-C18:1)
   1e-07 Calcium [cytosol] + H2O [periplasm] + Phosphatidylglycerol-dioctadec-7-enoyl-n-C181 [periplasm] → 2-Acyl-sn-glycero-3-phosphoglycerol-n-C181(c7) [periplasm] + H [periplasm] + octadecenoate-n-C181 [periplasm]
   Genes: NGO1492

68. Phospholipase A1 (phosphatidate, n-C12:0), EC 3.1.1.32
   1e-07 Calcium [cytosol] + H2O [periplasm] + 1-2-didodecanoyl-sn-glycerol-3-phosphate [periplasm] → 2-dodecanoyl-sn-glycerol-3-phosphate [periplasm] + Dodecanoate-n-C120 [periplasm]
   Genes: NGO1492

69. Phospholipase A1 (phosphatidate, n-C14:0), EC 3.1.1.32
   1e-07 Calcium [cytosol] + H2O [periplasm] + 1-2-ditetradecanoyl-sn-glycerol-3-phosphate [periplasm] → 2-tetradecanoyl-sn-glycerol-3-phosphate [periplasm] + tetradecanoate-n-C140 [periplasm]
   Genes: NGO1492

70. Phospholipase A1 (phosphatidate, n-C14:1), EC 3.1.1.32
   1e-07 Calcium [cytosol] + H2O [periplasm] + 1-2-ditetradec-7-enoyl-sn-glycerol-3-phosphate [periplasm] → 2-tetradec-7-enoyl-sn-glycerol-3-phosphate [periplasm] + tetradecenoate-n-C141 [periplasm]
   Genes: NGO1492

71. Phospholipase A1 (phosphatidate, n-C16:0), EC 3.1.1.32
   1e-07 Calcium [cytosol] + H2O [periplasm] + 1-2-dihexadecanoyl-sn-glycerol-3-phosphate [periplasm] → 2-hexadecanoyl-sn-glycerol-3-phosphate [periplasm] + Hexadecanoate-n-C160 [periplasm]
   Genes: NGO1492

72. Phospholipase A1 (phosphatidate, n-C18:0), EC 3.1.1.32
   1e-07 Calcium [cytosol] + H2O [periplasm] + 1-2-dioctadecanoyl-sn-glycerol-3-phosphate [periplasm] → 2-octadecanoyl-sn-glycerol-3-phosphate [periplasm] + octadecanoate-n-C180 [periplasm]
   Genes: NGO1492

73. Phospholipase A1 (phosphatidate, n-C18:1)
   1e-07 Calcium [cytosol] + H2O [periplasm] + 1-2-dioctadec-7-enoyl-sn-glycerol-3-phosphate [periplasm] → 2-octadec-7-enoyl-sn-glycerol-3-phosphate [periplasm] + octadecenoate-n-C181 [periplasm]
   Genes: NGO1492

74. Phospholipase A1 (phosphatidylethanolamine, n-C12:0)
   1e-07 Calcium [cytosol] + H2O [periplasm] + phosphatidylethanolamine-didodecanoyl-n-C120 [periplasm] → 2-Acyl-sn-glycero-3-phosphoethanolamine-n-C120 [periplasm] + Dodecanoate-n-C120 [periplasm] + H [periplasm]
   Genes: NGO1492

75. Phospholipase A1 (phosphatidylethanolamine, n-C14:0)
   1e-07 Calcium [cytosol] + H2O [periplasm] + phosphatidylethanolamine-ditetradecanoyl-n-C140 [periplasm] → 2-Acyl-sn-glycero-3-phosphoethanolamine-n-C140 [periplasm] + H [periplasm] + tetradecanoate-n-C140 [periplasm]
   Genes: NGO1492

76. Phospholipase A1 (phosphatidylethanolamine, n-C14:1)
   1e-07 Calcium [cytosol] + H2O [periplasm] + phosphatidylethanolamine-ditetradec-7-enoyl-n-C141 [periplasm] → 2-Acyl-sn-glycero-3-phosphoethanolamine-n-C141 [periplasm] + H [periplasm] + tetradecenoate-n-C141 [periplasm]
   Genes: NGO1492

77. Phospholipase A1 (phosphatidylethanolamine, n-C16:0), EC 3.1.1.32
   1e-07 Calcium [cytosol] + H2O [periplasm] + phosphatidylethanolamine-dihexadecanoyl-n-C160 [periplasm] → 2-Acyl-sn-glycero-3-phosphoethanolamine-n-C160 [periplasm] + H [periplasm] + Hexadecanoate-n-C160 [periplasm]
   Genes: NGO1492

78. Phospholipase A1 (phosphatidylethanolamine, n-C18:0), EC 3.1.1.32
   1e-07 Calcium [cytosol] + H2O [periplasm] + phosphatidylethanolamine-dioctadecanoyl-n-C180 [periplasm] → 2-Acyl-sn-glycero-3-phosphoethanolamine-n-C180 [periplasm] + H [periplasm] + octadecanoate-n-C180 [periplasm]
   Genes: NGO1492

79. Phospholipase A1 (phosphatidylethanolamine, n-C18:1)
   1e-07 Calcium [cytosol] + H2O [periplasm] + phosphatidylethanolamine-dioctadec-7-enoyl-n-C181 [periplasm] → 2-Acyl-sn-glycero-3-phosphoethanolamine-n-C181(c7) [periplasm] + H [periplasm] + octadecenoate-n-C181 [periplasm]
   Genes: NGO1492

80. Acyl-(acyl carrier protein):phosphate acyltransferase (C16:1)
   H + cis-hexadec-9-enoyl-acyl-carrier-protein-n-C161 + Phosphate → Hexadecanoyl-phosphate (n-C16:1) + acyl-carrier-protein  (cytosol)
   Genes: NGO2171

81. Acyl-phosphate:glycerol-3-phosphate acyltransferase (C16:1)
   Glycerol-3-phosphate + Hexadecanoyl-phosphate (n-C16:1) → 1-hexadec-9-enoyl-sn-glycerol 3-phosphate + H + Phosphate  (cytosol)
   Genes: NGO0858

82. Acyl-(acyl carrier protein):phosphate acyltransferase (C18:1)
   Cis-octadec-11-enoyl-[acyl-carrier protein] (n-C18:1) + H + Phosphate → Octadecanoyl-phosphate (n-C18:1) + acyl-carrier-protein  (cytosol)
   Genes: NGO2171

83. Acyl-phosphate:glycerol-3-phosphate acyltransferase (C18:1)
   Glycerol-3-phosphate + Octadecanoyl-phosphate (n-C18:1) → 1-octadec-11-enoyl-sn-glycerol 3-phosphate + H + Phosphate  (cytosol)
   Genes: NGO0858

84. Acyl-(acyl carrier protein):phosphate acyltransferase (C12:0)
   Dodecanoyl-ACP-n-C120ACP + H + Phosphate → Dodecanoly-phosphate (n-C12:0) + acyl-carrier-protein  (cytosol)
   Genes: NGO2171

85. Acyl-phosphate:glycerol-3-phosphate acyltransferase (C12:0)
   Dodecanoly-phosphate (n-C12:0) + Glycerol-3-phosphate → 1-dodecanoyl-sn-glycerol-3-phosphate + H + Phosphate  (cytosol)
   Genes: NGO0858

86. Acyl-(acyl carrier protein):phosphate acyltransferase (C14:1)
   H + Phosphate + cis-tetradec-7-enoyl-acyl-carrier-protein-n-C141 → Tetradecanoyl-phosphate (n-C14:1) + acyl-carrier-protein  (cytosol)
   Genes: NGO2171

87. Acyl-phosphate:glycerol-3-phosphate acyltransferase (C14:1)
   Glycerol-3-phosphate + Tetradecanoyl-phosphate (n-C14:1) → 1-tetradec-7-enoyl-sn-glycerol-3-phosphate + H + Phosphate  (cytosol)
   Genes: NGO0858

88. Acyl-(acyl carrier protein):phosphate acyltransferase (C16:0)
   H + Palmitoyl-ACP-n-C160ACP + Phosphate → Hexadecanoyl-phosphate (n-C16:0) + acyl-carrier-protein  (cytosol)
   Genes: NGO2171

89. Acyl-phosphate:glycerol-3-phosphate acyltransferase (C16:0)
   Glycerol-3-phosphate + Hexadecanoyl-phosphate (n-C16:0) → 1-hexadecanoyl-sn-glycerol-3-phosphate + H + Phosphate  (cytosol)
   Genes: NGO0858

90. Glycerol-3-phosphate acyltransferase (C16:1), EC 2.3.1.15
   Glycerol-3-phosphate + cis-hexadec-9-enoyl-acyl-carrier-protein-n-C161 → 1-hexadec-9-enoyl-sn-glycerol 3-phosphate + acyl-carrier-protein  (cytosol)
   Genes: NGO2171

91. Acyl-(acyl carrier protein):phosphate acyltransferase (C14:0)
   H + Myristoyl-ACP-n-C140ACP + Phosphate → Tetradecanoyl-phosphate (n-C14:0) + acyl-carrier-protein  (cytosol)
   Genes: NGO2171

92. Acyl-phosphate:glycerol-3-phosphate acyltransferase (C14:0)
   Glycerol-3-phosphate + Tetradecanoyl-phosphate (n-C14:0) → 1-tetradecanoyl-sn-glycerol-3-phosphate + H + Phosphate  (cytosol)
   Genes: NGO0858

93. Acyl-(acyl carrier protein):phosphate acyltransferase (C18:0)
   H + Octadecanoyl-ACP-n-C180ACP + Phosphate → Octadecanoyl-phosphate (n-C18:0) + acyl-carrier-protein  (cytosol)
   Genes: NGO2171

94. Acyl-phosphate:glycerol-3-phosphate acyltransferase (C18:0)
   Glycerol-3-phosphate + Octadecanoyl-phosphate (n-C18:0) → 1-octadecanoyl-sn-glycerol-3-phosphate + H + Phosphate  (cytosol)
   Genes: NGO0858

Genes: NGO2069, NGO0611, NGO1216, NGO1798, NGO2171, Orphan, NGO1574, NGO1247, NGO1492, NGO1206, NGO0586, NGO0858, NGO0902

Subsystem: Glycerophospholipid metabolism